heterolactic fermentation in Oryza sativa
Subsystem of Oryza_sativa_SEED_model (dengxiao01/model_contorl), a genome-scale metabolic model of Oryza sativa. It holds 3 reactions and 2 genes.
The model file names no subsystems; reactions are grouped by the subsystem or pathway that their identifiers have in BiGG, VMH, KEGG or MetaCyc, so a group may be only a fragment of its pathway.

reaction | equation | compartment | EC | gene rule | PMID
rxn11040_c0: rxn11040 | NAD + 6-Phospho-D-gluconate -> NADH + CO2 + D-Ribulose5-phosphate | cytosol_0 | 1.1.1.343, 1.1.1.44 | LOC_Os11g29400.1 or LOC_Os06g02144.1 | -
rxn11040_d0: rxn11040 | NAD + 6-Phospho-D-gluconate -> NADH + CO2 + D-Ribulose5-phosphate | stroma_0 | 1.1.1.343, 1.1.1.44 | LOC_Os11g29400.1 or LOC_Os06g02144.1 | -
rxn11040_m0: rxn11040 | NAD + 6-Phospho-D-gluconate -> NADH + CO2 + D-Ribulose5-phosphate | mitochondria_0 | 1.1.1.343, 1.1.1.44 | LOC_Os11g29400.1 or LOC_Os06g02144.1 | -

Genes: LOC_Os11g29400.1, LOC_Os06g02144.1